Gut microbiome atlas model msp_0206, a genome-scale metabolic model of Butyrivibrio crossotus (metagenomic species pangenome msp_0206): subsystems with one or two reactions
The model file names no subsystems; reactions are grouped by the subsystem or pathway that their identifiers have in BiGG, VMH, KEGG or MetaCyc, so a group may be only a fragment of its pathway.

(aminomethyl)phosphonate degradation
1. Pyrophosphate phosphohydrolase, EC 3.6.1.1
   H2O + PPi → 2 Phosphate + 2 H+  (cytosol)

superoxide radicals degradation
1. Superoxide:superoxide oxidoreductase, EC 1.15.1.1
   2 O2- → O2 + H2O2  (cytosol)

D-Alanine metabolism
1. L-Alanine racemase, EC 5.1.1.1
   L-Alanine ⇌ D-Alanine  (cytosol)
2. D-AlanineD-Alanine ligase (ADP-forming), EC 6.3.2.4
   ATP + 2 D-Alanine → ADP + Phosphate + H+ + Ala-Ala  (cytosol)

Synthesis and degradation of ketone bodies
1. (S)-3-Hydroxy-3-methylglutaryl-CoA acetoacetate-lyase, EC 4.1.3.4
   HMG-CoA ⇌ Acetyl-CoA + Acetoacetate  (cytosol)
2. Succinyl-CoA:3-oxo-acid CoA-transferase, EC 2.8.3.5
   Succinyl-CoA + Acetoacetate ⇌ Succinate + Acetoacetyl-CoA  (cytosol)

superpathway of chorismate metabolism
1. GTP 7,8-8,9-dihydrolase, EC 3.5.4.16
   H2O + GTP → Formate + H+ + 7,8-Dihydroneopterin 3'-triphosphate  (cytosol)

S-methyl-5-thio-alpha-D-ribose 1-phosphate degradation II
1. O-Acetyl-L-homoserine acetate-lyase (adding methanethiol), EC 2.5.1.49, 4.2.99.10
   MTTL + O-Acetyl-L-homoserine → Acetate + L-Methionine + H+  (cytosol)

Phosphonate and phosphinate metabolism
1. Phosphoenolpyruvate 2,3-phosphonomutase, EC 5.4.2.9
   Phosphoenolpyruvate → H+ + 3-Phosphonopyruvate  (cytosol)
2. (2-Aminoethyl)phosphonate:pyruvate aminotransferase, EC 2.6.1.37
   Pyruvate + Ciliatine ⇌ L-Alanine + Phosphonoacetaldehyde  (cytosol)

guaiacol biosynthesis
1. S-Adenosyl-L-methionine:catechol O-methyltransferase, EC 2.1.1.6
   S-Adenosyl-L-methionine + Catechol → S-Adenosyl-homocysteine + H+ + Guaiacol  (cytosol)

choline-O-sulfate degradation
1. Choline sulfate sulfohydrolase, EC 3.1.6.6
   H2O + Choline sulfate → Sulfate + H+ + Choline  (cytosol)

Carbon fixation in photosynthetic organisms
1. D-Fructose 6-phosphate:D-glyceraldehyde-3-phosphate glycolaldehyde, EC 2.2.1.1
   D-fructose-6-phosphate + Glyceraldehyde3-phosphate ⇌ D-Xylulose5-phosphate + D-Erythrose4-phosphate  (cytosol)
2. Sedoheptulose 1,7-bisphosphate D-glyceraldehyde-3-phosphate-lyase, EC 4.1.2.13
   Sedoheptulose 1,7-bisphosphate ⇌ Glycerone-phosphate + D-Erythrose4-phosphate  (cytosol)

Fatty acid elongation
1. Acetyl-CoA:acetyl-CoA C-acetyltransferase, EC 2.3.1.9, 2.3.1.16
   CoA + 3-Oxohexanoyl-CoA → Acetyl-CoA + Butyryl-CoA  (cytosol)
2. Palmitoyl-CoA hydrolase, EC 3.1.2.2, 3.1.2.22
   H2O + Palmitoyl-CoA → CoA + H+ + Palmitate  (cytosol)

Biosynthesis of siderophore group nonribosomal peptides
1. 2,3-dihydro-2,3-dihydroxybenzoate:NAD+ oxidoreductase, EC 1.3.1.28
   NAD + 2,3-Dihydroxy-2,3-dihydrobenzoate → NADH + H+ + 2,3-Dihydroxybenzoate  (cytosol)

superpathway of (Kdo)2-lipid A biosynthesis
1. D-Arabinose-5-phosphate ketol-isomerase, EC 5.3.1.13
   D-Arabinose5-phosphate ⇌ D-Ribulose5-phosphate  (cytosol)

succinoglycan biosynthesis
1. UDP galactose:undecaprenyl-phosphate galactose phosphotransferase, EC 2.7.8.6
   UDP-galactose + Undecaprenylphosphate ⇌ UMP + alpha-D-Galactosyl-diphosphoundecaprenol  (cytosol)

sedoheptulose bisphosphate bypass
1. ATP:Sedoheptulose 7-phosphate 1-phosphotransferase, EC 2.7.1.11
   ATP + Sedoheptulose7-phosphate → ADP + Sedoheptulose 1,7-bisphosphate  (cytosol)

L-lysine biosynthesis I
1. L-Aspartate-4-semialdehyde hydro-lyase (adding pyruvate and, EC 4.2.1.52
   Pyruvate + L-Aspartate4-semialdehyde → 2 H2O + H+ + Dihydrodipicolinate  (cytosol)

superpathway of seleno-compound metabolism
1. O3-Acetyl-L-serine acetate-lyase (adding hydrogen sulfide), EC 2.5.1.47
   O-Acetyl-L-serine + Selenide ⇌ Acetate + H+ + Selenocysteine  (cytosol)

D-Arginine and D-ornithine metabolism
1. D-threo-2,4-diaminopentanoate:NADP+ oxidoreductase(phosphorylating), EC 1.2.1.12, 1.4.1.12
   H2O + NADP + 2,4-Diaminopentanoate ⇌ NADPH + NH3 + H+ + 2-Amino-4-oxopentanoate  (cytosol)

enterobacterial common antigen biosynthesis
1. dTDP-4-amino-4,6-dideoxy-D-galactose:2-oxoglutarate aminotransferase, EC 2.6.1.59, 2.6.1.33
   2-Oxoglutarate + dTDP-4-amino-4,6-dideoxy-D-galactose → L-Glutamate + dTDP-4-oxo-6-deoxy-D-glucose  (cytosol)
2. UDP-N-acetylglucosamine:undecaprenylphosphate N-acetylglucosamine -1-phosphate transferase, EC 2.7.8.33
   UDP-N-acetylglucosamine + Undecaprenylphosphate ⇌ UMP + Undecaprenyl diphospho N-acetyl-glucosamine  (cytosol)

lactose degradation II
1. 3-Ketolactose galactohydrolase, EC 3.2.1.23
   H2O + 3-Ketolactose → beta-D-Glucose + 3-Keto-beta-D-galactose  (cytosol)

Phenylpropanoid biosynthesis
1. beta-D-Glucosyl-2-coumarinate glucohydrolase, EC 3.2.1.21
   H2O + beta-D-Glucosyl-2-coumarinate → D-Glucose + 2-Coumarinate  (cytosol)
2. S-adenosyl-L-methionine:caffeoyl-CoA 3-O-methyltransferase, EC 2.1.1.104
   S-Adenosyl-L-methionine + 5-Hydroxyferuloyl-CoA ⇌ S-Adenosyl-homocysteine + H+ + Sinapoyl-CoA  (cytosol)

Chlorocyclohexane and chlorobenzene degradation
1. Chloroacetic acid halidohydrolase, EC 3.8.1.2, 3.8.1.3
   H2O + Chloroacetic acid ⇌ H+ + Cl- + Glycolate  (cytosol)

poly(ribitol phosphate) wall teichoic acid biosynthesis I (B. subtilis)
1. UDP-N-acetyl-D-mannosamine:N-acetyl-beta-D-, EC 2.4.1.187
   UDP-N-acetyl-D-mannosamine + Undecaprenyl diphospho N-acetyl-glucosamine ⇌ UDP + N-Acetyl-beta-D-mannosaminyl-1,4-N-acetyl-D- glucosaminyldiphosphoundecaprenol  (cytosol)

acetyl-CoA fermentation to butanoate II
1. (S)-3-Hydroxybutanoyl-CoA:NADP+ oxidoreductase, EC 1.1.1.157
   NADPH + H+ + Acetoacetyl-CoA → NADP + 3-Hydroxybutanoyl-CoA  (cytosol)

Aminobenzoate degradation
1. Nitrile aminohydrolase, EC 3.5.5.1
   2 H2O + Cyanobenzene ⇌ NH3 + Benzoate  (cytosol)
2. 3-hydroxy-5-oxohexanoyl-CoA:acetate CoA-transferase, EC 2.8.3.8
   Acetyl-CoA + 3-Hydroxy-5-oxohexanoate ⇌ Acetate + 3-Hydroxy-5-oxohexanoyl-CoA  (cytosol)

Butirosin and neomycin biosynthesis
1. FMNH2:NAD+ oxidoreductase, EC 1.5.1.29
   NADH + FMN + H+ → NAD + FMNH2  (cytosol)
2. FMNH2:NADP+ oxidoreductase, EC 1.5.1.29
   NADPH + FMN + H+ → NADP + FMNH2  (cytosol)

Limonene and pinene degradation
1. Aldehyde:NAD+ oxidoreductase, EC 1.2.1.3
   H2O + NAD + Perillaldehyde → NADH + 2 H+ + Perillic acid  (cytosol)

Biosynthesis of ansamycins
1. sedoheptulose-7-phosphate:D-glyceraldehyde-3-phosphate, EC 2.2.1.1
   ribose-5-phosphate + Aminofructose 6-phosphate → Sedoheptulose7-phosphate + Iminoerythrose 4-phosphate  (cytosol)

Biosynthesis of vancomycin group antibiotics
1. rxn04475, EC 2.6.1.103
   L-Tyrosine + 4-Hydroxybenzoylformate ⇌ p-hydroxyphenylpyruvate + L-4-Hydroxyphenylglycine  (cytosol)
2. rxn04483
   Pyridoxamine phosphate + 3,5-Dihydroxyphenylglyoxylate ⇌ Pyridoxal phosphate + 3,5-Dihydroxy-phenylglycine  (cytosol)

Bisphenol degradation
1. aryl-ester hydrolase, EC 3.1.1.2
   Acetate + Quinol → H2O + 4-Hydroxyphenylacetate  (cytosol)

Naphthalene degradation
1. alcohol:NAD+ oxidoreductase, EC 1.1.1.1
   NADH + H+ + 1-Naphthaldehyde → NAD + 1-Naphthalenemethanol  (cytosol)
2. alcohol:NAD+ oxidoreductase, EC 1.1.1.1
   NADH + H+ + 2-Naphthaldehyde → NAD + (2-Naphthyl)methanol  (cytosol)

Metabolism of xenobiotics by cytochrome P450
1. 1,2-Dihydronaphthalene-1,2-diol dehydrogenase, EC 1.3.1.20
   NADP + 1,2-Dihydronaphthalene-1,2-diol → NADPH + H+ + 1,2-Naphthalenediol  (cytosol)

Arachidonic acid metabolism
1. Glutathione: 5-HPETE oxidoreductase, EC 1.11.1.9
   2 GSH + 5(S)-HPETE → H2O + Oxidized glutathione + 5-HETE  (cytosol)
2. Glutathione: 15-HPETE oxidoreductase, EC 1.11.1.9
   2 GSH + 15(S)-HPETE → H2O + Oxidized glutathione + 15(S)-HETE  (cytosol)

adenosylcobalamin biosynthesis II (aerobic)
1. S-adenosyl-L-methionine:precorrin-1 C-methyltransferase, EC 2.1.1.107
   S-Adenosyl-homocysteine + H+ + Precorrin 2 → S-Adenosyl-L-methionine + Precorrin 1  (cytosol)
2. S-adenosyl-L-methionine:uroporphyrinogen-III C-methyltransferase, EC 2.1.1.107
   S-Adenosyl-homocysteine + H+ + Precorrin 1 → S-Adenosyl-L-methionine + UroporphyrinogenIII  (cytosol)

long-chain fatty acid activation
1. fatty-acid--CoA ligase (tetradecanoate), EC 6.2.1.3
   ATP + CoA + H+ + Myristic acid → PPi + AMP + Myristoyl-CoA  (cytosol)

N-Glycan biosynthesis
1. GDPmannose:dolichyl-phosphate O-beta-D-mannosyltransferase, EC 2.4.1.83
   GDP-mannose + Dolichyl phosphate ⇌ GDP + Dolichyl phosphate D-mannose  (cytosol)

S-adenosyl-L-methionine cycle I
1. S-(5-deoxy-D-ribos-5-yl)-L-homocysteine homocysteine-lyase, EC 4.4.1.21
   S-Ribosylhomocysteine → Homocysteine + 4-5-dihydroxy-2-3-pentanedione  (cytosol)

Ether lipid metabolism
1. Acetyl-CoA:1-alkyl-sn-glycero-3-phosphate 2-O-acetyltransferase, EC 2.3.1.51
   Acyl-CoA + 1-Alkyl-sn-glycero-3-phosphate → CoA + 2-Acyl-1-alkyl-sn-glycero-3-phosphate  (cytosol)

Glycosphingolipid biosynthesis - ganglio series
1. N-Acetyl-D-galactosaminyl-(N-acetylneuraminyl)-D-galactosyl-D-, EC 3.2.1.52
   H2O + GM2 → N-Acetyl-D-chondrosamine + GM3  (cytosol)

arsenate detoxification I (glutaredoxin)
1. S-adenosyl-L-methionine:methylarsonite As-methyltransferase, EC 2.1.1.137
   S-Adenosyl-L-methionine + Methylarsonite ⇌ S-Adenosyl-homocysteine + 2 H+ + Cacodylate  (cytosol)

UREA CYCLE
1. rxn07456, EC 6.3.5.5
   2 ATP + NH3 + H2CO3 → 2 ADP + Phosphate + H+ + Carbamoylphosphate  (cytosol)

Styrene degradation
1. phenylacetonitrile aminohydrolase, EC 3.5.5.1
   NH3 + PACT → 2 H2O + H+ + Benzyl cyanide  (cytosol)

superpathway of fatty acid biosynthesis II (plant)
1. enoyl-[acyl-carrier-protein] reductase (NADH) (n-C16:0), EC 1.3.1.9
   NADH + H+ + (2E)-Hexadecenoyl-[acp] → NAD + Palmitoyl-ACP  (cytosol)

superpathway of branched chain amino acid biosynthesis
1. ketol-acid reductoisomerase (2-Acetolactate), EC 1.1.1.86
   NADPH + H+ + 2-Aceto-2-hydroxybutanoate → NADP + 2,3-Dihydroxy-3-methylvalerate  (cytosol)

spermine and spermidine degradation I
1. Spermidine acetyltransferase, EC 2.3.1.57
   Acetyl-CoA + Spermidine → CoA + H+ + N1-Acetylspermidine  (cytosol)

superpathway of phospholipid biosynthesis I (bacteria)
1. stearoyl-glycerol-3-phosphate O-acyltransferase, EC 2.3.1.15
   Glycerol-3-phosphate + strcoa → CoA + 1-octadecanoyl-sn-glycerol 3-phosphate  (cytosol)

sulfide oxidation III (persulfide dioxygenase)
1. S-sulfanylglutathione:oxygen oxidoreductase, EC 1.13.11.18
   H2O + O2 + S-Sulfanylglutathione → GSH + Sulfite  (cytosol)

ketogluconate metabolism
1. 2-dehydro-L-idonate:NADP+ 5-oxidoreductase, EC 1.1.1.274
   NADP + L-Sorbosonate ⇌ NADPH + H+ + 2,5-diketo-D-gluconate  (cytosol)

ATP biosynthesis
1. ATP synthase (four protons for one ATP) (periplasm), EC 3.6.3.14, 7.1.2.2
   ADP [cytosol] + Phosphate [cytosol] + 4 H+ [extracellularC] → H2O [cytosol] + ATP [cytosol] + 3 H+ [cytosol]

L-leucine degradation I
1. 4-Methyl-2-oxopentanoate:NAD+ oxidoreductase, EC 1.2.1.25
   ADP + Phosphate + Isovaleryl-CoA → ATP + CoA + Isovaleric acid  (cytosol)